One subsystem of ML_bin_13_pep (JianfengLiu1/Biohydrogen_GEMs_iMeta), a genome-scale metabolic model of an organism or community that the file does not name: 6 reactions and 9 genes.
The model file names no subsystems; reactions are grouped by the subsystem or pathway that their identifiers have in BiGG, VMH, KEGG or MetaCyc, so a group may be only a fragment of its pathway.

reaction | equation | compartment | EC | gene rule | PMID
Glutamine synthetase | ATP + L-Glutamate + Ammonium -> ADP + L-Glutamine + H+ + Phosphate | cytosol | 6.3.1.2 | ML_bin_13_GM001774 | -
Glutaminase | L-Glutamine + H2O -> L-Glutamate + Ammonium | cytosol | 1.4.1.13, 1.4.7.1, 3.5.1.2, 3.5.1.38, 4.3.3.6, 6.3.4.2, 6.3.5.2, 6.3.5.4, 6.3.5.5 | ML_bin_13_GM001728 | -
Glutamate dehydrogenase  NAD | L-Glutamate + H2O + NAD+ <-> 2-Oxoglutarate + H+ + NADH + Ammonium | cytosol | 1.4.1.2, 1.4.1.3, 1.4.1.4 | ML_bin_13_GM001240 | -
Glutamate dehydrogenase (NADP) | L-Glutamate + H2O + NADP+ <-> 2-Oxoglutarate + H+ + NADPH + Ammonium | cytosol | 1.4.1.13, 1.4.1.3, 1.4.1.4 | ML_bin_13_GM001240 | -
Glutamate synthase  NADH2 | 2-Oxoglutarate + L-Glutamine + H+ + NADH -> 2 L-Glutamate + NAD+ | cytosol | 1.4.1.14 | ML_bin_13_GM001768 and ML_bin_13_GM001769 and ML_bin_13_GM001770 and ML_bin_13_GM001771 and ML_bin_13_GM001773 | -
Glutamate synthase (NADPH) | 2-Oxoglutarate + L-Glutamine + H+ + NADPH -> 2 L-Glutamate + NADP+ | cytosol | 1.4.1.13 | ML_bin_13_GM001771 or (ML_bin_13_GM000952 and ML_bin_13_GM001771) | -

Subsystem: Glutamate metabolism